Lactobacillus casei LC2W (Tjmoutinho/Lactobacillus): Atrazine degradation
Organism: Lacticaseibacillus casei LC2W
4 reactions and 2 genes.
The model file names no subsystems; reactions are grouped by the subsystem or pathway that their identifiers have in BiGG, VMH, KEGG or MetaCyc, so a group may be only a fragment of its pathway.

reaction | equation | compartment | EC | gene rule | PMID
rxn04779 | H2O + H+ + Cyromazine <-> NH3 + N-Cyclopropylammeline | cytosol | 3.5.4.- | 999378_._3_._peg_._1625 | -
rxn04780 | H2O + H+ + N-Cyclopropylammeline <-> NH3 + N-Cyclopropylammelide | cytosol | 3.5.4.- | 999378_._3_._peg_._1625 | -
rxn04781 | H2O + H+ + N-Cyclopropylammelide <-> Cyanuric acid + Cyclopropylamine | cytosol | 3.5.4.- | 999378_._3_._peg_._1625 | -
biuret amidohydrolase | H2O + Biuret <-> NH3 + Allophanate | cytosol | 3.5.1.84 | 999378_._3_._peg_._1447 | -

Genes: 999378_._3_._peg_._1625, 999378_._3_._peg_._1447